Pathway: Glyoxylate and dicarboxylate metabolism - Borreliella garinii NMJW1
KEGG pathway bgn00630
Organism: Borreliella garinii NMJW1 (Prokaryotes > Bacteria > Spirochaetota > Borreliella)
Projected from a reference pathway through KEGG orthologs, so not all of it need apply to this organism.
Class: Metabolism > Carbohydrate metabolism

Reactions
* Acetyl-CoA => Acetoacetyl-CoA. 2 Acetyl-CoA <=> CoA + Acetoacetyl-CoA (R00238, EC 2.3.1.9). Catalysed by acetyl-CoA C-acetyltransferase: BgCN_0110.
* 2-Phosphoglycolate => Glycolate. 2-Phosphoglycolate + H2O <=> Glycolate + Orthophosphate (R01334, EC 3.1.3.18). Catalysed by phosphoglycolate phosphatase: BgCN_0704.
* Glycine => L-Serine. 5,10-Methylenetetrahydrofolate + Glycine + H2O <=> Tetrahydrofolate + L-Serine (R00945, EC 2.1.2.1). Catalysed by glycine hydroxymethyltransferase: BgCN_0621.
